A KEGG organism pathway
Organism: Rhizobium sp. Kim5 (Prokaryotes > Bacteria > Alphaproteobacteria > Rhizobium) (part 10 of 10)
Derived from the reference map by orthology, which does not show that the pathway is active here.

Further reactions
UDPMurNAc(oyl-L-Ala-D-gamma-Glu-L-Lys-D-Ala-D-Ala) <=> MurAc(oyl-L-Ala-D-gamma-Glu-L-Lys-D-Ala-D-Ala)-diphospho-undecaprenol. UDPMurNAc(oyl-L-Ala-D-gamma-Glu-L-Lys-D-Ala-D-Ala) + di-trans,poly-cis-Undecaprenyl phosphate <=> UMP + MurAc(oyl-L-Ala-D-gamma-Glu-L-Lys-D-Ala-D-Ala)-diphospho-undecaprenol (R05629, EC 2.7.8.13). Catalysed by phospho-N-acetylmuramoyl-pentapeptide-transferase: mraY.
MurAc(oyl-L-Ala-D-gamma-Glu-L-Lys-D-Ala-D-Ala)-diphospho-undecaprenol <=> Undecaprenyl-diphospho-N-acetylmuramoyl-(N-acetylglucosamine)-L-alanyl-gamma-D-glutamyl-L-lysyl-D-alanyl-D-alanine. MurAc(oyl-L-Ala-D-gamma-Glu-L-Lys-D-Ala-D-Ala)-diphospho-undecaprenol + UDP-N-acetyl-alpha-D-glucosamine <=> Undecaprenyl-diphospho-N-acetylmuramoyl-(N-acetylglucosamine)-L-alanyl-gamma-D-glutamyl-L-lysyl-D-alanyl-D-alanine + UDP (R05662, EC 2.4.1.227). Catalysed by UDP-N-acetylglucosamine--N-acetylmuramyl-(pentapeptide) pyrophosphoryl-undecaprenol N-acetylglucosamine transferase: murG.
XTP <=> Xanthosine 5'-phosphate. XTP + H2O <=> Xanthosine 5'-phosphate + Diphosphate (R02720, EC 3.6.1.66). Catalysed by XTP/dITP diphosphohydrolase: Kim5_CH00380.
5-Hydroxyindoleacetaldehyde <=> Serotonin. Serotonin + H2O + Oxygen <=> 5-Hydroxyindoleacetaldehyde + Ammonia + Hydrogen peroxide (R02908, EC 1.4.3.4). Catalysed by monoamine oxidase: Kim5_PB00395.
Pantetheine <=> Pantetheine 4'-phosphate. ATP + Pantetheine <=> ADP + Pantetheine 4'-phosphate (R02971, EC 2.7.1.33). Catalysed by type I pantothenate kinase: coaA.
UDP-N-acetylmuramoyl-L-alanine <=> UDP-N-acetylmuramate. ATP + UDP-N-acetylmuramate + L-Alanine <=> ADP + Orthophosphate + UDP-N-acetylmuramoyl-L-alanine (R03193, EC 6.3.2.8). Catalysed by UDP-N-acetylmuramate--alanine ligase: murC (Kim5_CH03059).
4-Trimethylammoniobutanal <=> 4-Trimethylammoniobutanoate. 4-Trimethylammoniobutanal + NAD+ + H2O <=> 4-Trimethylammoniobutanoate + NADH + H+ (R03283, EC 1.2.1.3). Catalysed by aldehyde dehydrogenase (NAD+): Kim5_PC00331, Kim5_PC00537.
2-Carboxy-2,5-dihydro-5-oxofuran-2-acetate <=> 3-Carboxy-cis,cis-muconate (R03307, EC 5.5.1.2). Catalysed by 3-carboxy-cis,cis-muconate cycloisomerase: pcaB (Kim5_PB00061).
3-Carboxy-cis,cis-muconate <=> 3,4-Dihydroxybenzoate. 3,4-Dihydroxybenzoate + Oxygen <=> 3-Carboxy-cis,cis-muconate (R01631, EC 1.13.11.3). Catalysed by protocatechuate 3,4-dioxygenase, alpha subunit: pcaG (Kim5_PB00063); protocatechuate 3,4-dioxygenase, beta subunit: pcaH (Kim5_PB00064).
L-Hydroxylysine <=> 5-Phosphooxy-L-lysine. GTP + L-Hydroxylysine <=> GDP + 5-Phosphooxy-L-lysine (R03378, EC 2.7.1.81). Catalysed by hydroxylysine kinase: Kim5_PC00528.
2-Carboxy-2,5-dihydro-5-oxofuran-2-acetate <=> 2-Oxo-2,3-dihydrofuran-5-acetate. 2-Carboxy-2,5-dihydro-5-oxofuran-2-acetate <=> 2-Oxo-2,3-dihydrofuran-5-acetate + CO2 (R03470, EC 4.1.1.44). Catalysed by 4-carboxymuconolactone decarboxylase: Kim5_PA00155, pcaC-1 (Kim5_PA00186), pcaC-2 (Kim5_PB00065).
2',3'-Cyclic AMP <=> 3'-AMP. 2',3'-Cyclic AMP + H2O <=> 3'-AMP (R03537, EC 3.1.4.16). Catalysed by 2',3'-cyclic-nucleotide 2'-phosphodiesterase / 3'-nucleotidase: cpdB (Kim5_CH01904); 2',3'-cyclic-nucleotide 2'-phosphodiesterase: Kim5_CH03794.
3'-AMP <=> Adenosine. 3'-AMP + H2O <=> Adenosine + Orthophosphate (R01562, EC 3.1.3.6). Catalysed by 2',3'-cyclic-nucleotide 2'-phosphodiesterase / 3'-nucleotidase: cpdB; 5'/3'-nucleotidase: surE-1, surE-2.
2',3'-Cyclic UMP <=> 3'-UMP. 2',3'-Cyclic UMP + H2O <=> 3'-UMP (R03538, EC 3.1.4.16). Catalysed by 2',3'-cyclic-nucleotide 2'-phosphodiesterase / 3'-nucleotidase: cpdB; 2',3'-cyclic-nucleotide 2'-phosphodiesterase: Kim5_CH03794.
3'-UMP <=> Uridine. 3'-UMP + H2O <=> Uridine + Orthophosphate (R01877, EC 3.1.3.6). Catalysed by 2',3'-cyclic-nucleotide 2'-phosphodiesterase / 3'-nucleotidase: cpdB; 5'/3'-nucleotidase: surE-1, surE-2.
Carbamate <=> Carbamoyl phosphate. ATP + Carbamate <=> ADP + Carbamoyl phosphate (R01395, EC 6.3.5.5). Catalysed by carbamoyl-phosphate synthase large subunit: carB; carbamoyl-phosphate synthase small subunit: carA.
L-Selenocysteine <=> L-Alanine + Hydrogen selenide. L-Selenocysteine + Reduced acceptor <=> Hydrogen selenide + L-Alanine + Acceptor (R03599, EC 4.4.1.16). Catalysed by cysteine desulfurase / selenocysteine lyase: csd (Kim5_CH02385).
5,6-Dihydroxyindole <=> Indole-5,6-quinone. 2 5,6-Dihydroxyindole + Oxygen <=> 2 Indole-5,6-quinone + 2 H2O (R04884, EC 1.14.18.1). Catalysed by tyrosinase: melA, Kim5_PD00094.
2-Dehydro-3-deoxy-L-fuconate <=> L-Fuconate. L-Fuconate <=> 2-Dehydro-3-deoxy-L-fuconate + H2O (R03688, EC 4.2.1.68). Catalysed by L-fuconate dehydratase: Kim5_PB00421.
Aminoacetone <=> Methylglyoxal. Aminoacetone + H2O + Oxygen <=> Methylglyoxal + Ammonia + Hydrogen peroxide (R02529, EC 1.4.3.4). Catalysed by monoamine oxidase: Kim5_PB00395.
Phylloquinone <=> Phylloquinol. Phylloquinone + NADH + H+ <=> Phylloquinol + NAD+ (R03816, EC 1.6.5.2). Catalysed by NAD(P)H dehydrogenase (quinone): Kim5_CH00292; NAD(P)H dehydrogenase (quinone): Kim5_CH01168, Kim5_CH02974.
Glutaminyl-tRNA <=> L-Glutamyl-tRNA(Gln). Glutaminyl-tRNA + L-Glutamate + Orthophosphate + ADP <=> L-Glutamyl-tRNA(Gln) + L-Glutamine + ATP + H2O (R03905, EC 6.3.5.7). Catalysed by aspartyl-tRNA(Asn)/glutamyl-tRNA(Gln) amidotransferase subunit A: Kim5_CH00236, gatA (Kim5_CH01993), Kim5_PB00290; aspartyl-tRNA(Asn)/glutamyl-tRNA(Gln) amidotransferase subunit B: gatB (Kim5_CH02000); aspartyl-tRNA(Asn)/glutamyl-tRNA(Gln) amidotransferase subunit C: gatC (Kim5_CH01992).
2',3'-Cyclic CMP <=> 3'-CMP. 2',3'-Cyclic CMP + H2O <=> 3'-CMP (R03929, EC 3.1.4.16). Catalysed by 2',3'-cyclic-nucleotide 2'-phosphodiesterase / 3'-nucleotidase: cpdB; 2',3'-cyclic-nucleotide 2'-phosphodiesterase: Kim5_CH03794.
3'-CMP <=> Cytidine. 3'-CMP + H2O <=> Cytidine + Orthophosphate (R02370, EC 3.1.3.6). Catalysed by 2',3'-cyclic-nucleotide 2'-phosphodiesterase / 3'-nucleotidase: cpdB; 5'/3'-nucleotidase: surE-1, surE-2.
3-Hydroxyisovaleryl-CoA <=> 3-Methylcrotonyl-CoA. 3-Hydroxyisovaleryl-CoA <=> 3-Methylcrotonyl-CoA + H2O (R04137, EC 4.2.1.17). Catalysed by enoyl-CoA hydratase: fadB; 3-hydroxyacyl-CoA dehydrogenase / enoyl-CoA hydratase / 3-hydroxybutyryl-CoA epimerase: fadJ.
Globoside <=> alpha-D-Galactosyl-(1->4)-beta-D-galactosyl-(1->4)-beta-D-glucosyl-(1<->1)-ceramide. alpha-D-Galactosyl-(1->4)-beta-D-galactosyl-(1->4)-beta-D-glucosyl-(1<->1)-ceramide + N-Acetyl-D-galactosamine <=> Globoside + H2O (R04184, EC 3.2.1.52). Catalysed by hexosaminidase: Kim5_PB00386.
alpha-D-Galactosyl-(1->4)-beta-D-galactosyl-(1->4)-beta-D-glucosyl-(1<->1)-ceramide <=> Lactosylceramide. alpha-D-Galactosyl-(1->4)-beta-D-galactosyl-(1->4)-beta-D-glucosyl-(1<->1)-ceramide + H2O <=> D-Galactose + Lactosylceramide (R03618, EC 3.2.1.22). Catalysed by alpha-galactosidase: agaL-1, agaL-2.
(2S,3S)-3-Hydroxy-2-methylbutanoyl-CoA <=> 2-Methylacetoacetyl-CoA. (2S,3S)-3-Hydroxy-2-methylbutanoyl-CoA + NAD+ <=> 2-Methylacetoacetyl-CoA + NADH + H+ (R04203, EC 1.1.1.35). Catalysed by 3-hydroxyacyl-CoA dehydrogenase / enoyl-CoA hydratase / 3-hydroxybutyryl-CoA epimerase: fadJ.
(2S,3S)-3-Hydroxy-2-methylbutanoyl-CoA <=> 2-Methylbut-2-enoyl-CoA. (2S,3S)-3-Hydroxy-2-methylbutanoyl-CoA <=> 2-Methylbut-2-enoyl-CoA + H2O (R04204, EC 4.2.1.17). Catalysed by enoyl-CoA hydratase: fadB; 3-hydroxyacyl-CoA dehydrogenase / enoyl-CoA hydratase / 3-hydroxybutyryl-CoA epimerase: fadJ.
2-Methylbut-2-enoyl-CoA <=> (S)-2-Methylbutanoyl-CoA. (S)-2-Methylbutanoyl-CoA + Acceptor <=> 2-Methylbut-2-enoyl-CoA + Reduced acceptor (R03172, EC 1.3.8.1, 1.3.8.7). Catalysed by butyryl-CoA dehydrogenase: Kim5_PD00069; acyl-CoA dehydrogenase: Kim5_CH04409, Kim5_PD00535.
4-Hydroxyphenylethanol <=> 4-Hydroxyphenylacetaldehyde. 4-Hydroxyphenylethanol + NAD+ <=> 4-Hydroxyphenylacetaldehyde + NADH + H+ (R04304, EC 1.1.1.90). Catalysed by aryl-alcohol dehydrogenase: Kim5_PA00194, Kim5_PA00200.
O-1-Alk-1-enyl-2-acyl-sn-glycero-3-phosphoethanolamine <=> 2-Acyl-1-(1-alkenyl)-sn-glycero-3-phosphate. O-1-Alk-1-enyl-2-acyl-sn-glycero-3-phosphoethanolamine + H2O <=> 2-Acyl-1-(1-alkenyl)-sn-glycero-3-phosphate + Ethanolamine (R07385, EC 3.1.4.4). Catalysed by phospholipase D1/2: Kim5_PC00234.
N-Acetyl-D-galactosaminyl-(N-acetylneuraminyl)-D-galactosyl-D-glucosylceramide <=> GM3. N-Acetyl-D-galactosaminyl-(N-acetylneuraminyl)-D-galactosyl-D-glucosylceramide + H2O <=> GM3 + N-Acetyl-D-galactosamine (R04586, EC 3.2.1.52). Catalysed by hexosaminidase: Kim5_PB00386.
Phenylpropanoate <=> cis-3-(Carboxy-ethyl)-3,5-cyclo-hexadiene-1,2-diol. Phenylpropanoate + Oxygen + NADH + H+ <=> cis-3-(Carboxy-ethyl)-3,5-cyclo-hexadiene-1,2-diol + NAD+ (R06782, EC 1.14.12.19). Catalysed by 3-phenylpropionate/trans-cinnamate dioxygenase ferredoxin reductase component: Kim5_CH01513, Kim5_CH02784, Kim5_PB00436, Kim5_PC00158; 3-phenylpropionate/trans-cinnamate dioxygenase ferredoxin component: Kim5_CH02782, Kim5_PB00437, Kim5_PC00091.
5-Hydroxyindoleacetaldehyde <=> 5-Hydroxyindoleacetate. 5-Hydroxyindoleacetaldehyde + NAD+ + H2O <=> 5-Hydroxyindoleacetate + H+ + NADH (R04903, EC 1.2.1.3). Catalysed by aldehyde dehydrogenase (NAD+): Kim5_PC00331, Kim5_PC00537.
5-Hydroxykynurenamine <=> 4,6-Dihydroxyquinoline. 5-Hydroxykynurenamine + H2O + Oxygen <=> 4,6-Dihydroxyquinoline + Ammonia + Hydrogen peroxide + H2O (R04908, EC 1.4.3.4). Catalysed by monoamine oxidase: Kim5_PB00395.
L-Selenocystathionine <=> Selenohomocysteine. L-Selenocystathionine + H2O <=> Selenohomocysteine + Ammonia + Pyruvate (R04941, EC 4.4.1.13). Catalysed by cysteine-S-conjugate beta-lyase: metC.
Selenohomocysteine <=> L-Selenomethionine. Selenohomocysteine + 5-Methyltetrahydropteroyltri-L-glutamate <=> L-Selenomethionine + Tetrahydropteroyltri-L-glutamate (R09365, EC 2.1.1.13). Catalysed by 5-methyltetrahydrofolate--homocysteine methyltransferase: metH.
L-Selenomethionine <=> Methaneselenol. L-Selenomethionine + H2O <=> Methaneselenol + Ammonia + 2-Oxobutanoate (R04770, EC 4.4.1.11). Catalysed by methionine-gamma-lyase: mdeA.
L-Selenomethionine <=> Selenomethionyl-tRNA(Met). ATP + L-Selenomethionine + tRNA(Met) <=> AMP + Diphosphate + Selenomethionyl-tRNA(Met) (R04773, EC 6.1.1.10). Catalysed by methionyl-tRNA synthetase: metG (Kim5_CH02267).
GA2 <=> Lactosylceramide. GA2 + H2O <=> Lactosylceramide + N-Acetyl-D-galactosamine (R03492, EC 3.2.1.52). Catalysed by hexosaminidase: Kim5_PB00386.
2',3'-Cyclic GMP <=> Guanosine 3'-phosphate. 2',3'-Cyclic GMP + H2O <=> Guanosine 3'-phosphate (R05135, EC 3.1.4.16). Catalysed by 2',3'-cyclic-nucleotide 2'-phosphodiesterase / 3'-nucleotidase: cpdB; 2',3'-cyclic-nucleotide 2'-phosphodiesterase: Kim5_CH03794.
Guanosine 3'-phosphate <=> Guanosine. Guanosine 3'-phosphate + H2O <=> Guanosine + Orthophosphate (R02148, EC 3.1.3.6). Catalysed by 2',3'-cyclic-nucleotide 2'-phosphodiesterase / 3'-nucleotidase: cpdB; 5'/3'-nucleotidase: surE-1, surE-2.
trans-3-Chloroacrylic acid <=> trans-3-Chloroallyl aldehyde. trans-3-Chloroallyl aldehyde + H2O <=> trans-3-Chloroacrylic acid + 2 H+ (R05237, EC 1.2.1.3). Catalysed by aldehyde dehydrogenase (NAD+): Kim5_PC00331, Kim5_PC00537.
trans-3-Chloroallyl aldehyde <=> trans-3-Chloro-2-propene-1-ol. trans-3-Chloro-2-propene-1-ol + NAD+ <=> trans-3-Chloroallyl aldehyde + NADH + H+ (R05233, EC 1.1.1.1). Catalysed by S-(hydroxymethyl)glutathione dehydrogenase / alcohol dehydrogenase: adhI-1, adhI-2; alcohol dehydrogenase, propanol-preferring: Kim5_PA00075.
cis-3-Chloroacrylic acid <=> cis-3-Chloroallyl aldehyde. cis-3-Chloroallyl aldehyde + H2O <=> cis-3-Chloroacrylic acid + 2 H+ (R05238, EC 1.2.1.3). Catalysed by aldehyde dehydrogenase (NAD+): Kim5_PC00331, Kim5_PC00537.
cis-3-Chloroallyl aldehyde <=> cis-3-Chloro-2-propene-1-ol. cis-3-Chloro-2-propene-1-ol + NAD+ <=> cis-3-Chloroallyl aldehyde + NADH + H+ (R05234, EC 1.1.1.1). Catalysed by S-(hydroxymethyl)glutathione dehydrogenase / alcohol dehydrogenase: adhI-1, adhI-2; alcohol dehydrogenase, propanol-preferring: Kim5_PA00075.
Chloroacetic acid <=> Chloroacetaldehyde. Chloroacetaldehyde + NAD+ + H2O <=> Chloroacetic acid + NADH + H+ (R05286, EC 1.2.1.3). Catalysed by aldehyde dehydrogenase (NAD+): Kim5_PC00331, Kim5_PC00537.
Chloroacetic acid <=> Glycolate. Chloroacetic acid + H2O <=> Glycolate + Hydrochloric acid (R05287, EC 3.8.1.2, 3.8.1.3). Catalysed by 2-haloacid dehalogenase: Kim5_CH01116, Kim5_PC00335, Kim5_PC00523, Kim5_PC00527; haloacetate dehalogenase: Kim5_PC00253.
2-Chloromaleylacetate <=> 2-Maleylacetate. 2-Chloromaleylacetate + NADH <=> 2-Maleylacetate + NAD+ + Cl- (R05355, EC 1.3.1.32). Catalysed by maleylacetate reductase: Kim5_PC00122.
cis-2-Chloro-4-carboxymethylenebut-2-en-1,4-olide <=> 2-Chloromaleylacetate. cis-2-Chloro-4-carboxymethylenebut-2-en-1,4-olide + H2O <=> 2-Chloromaleylacetate (R05511, EC 3.1.1.45). Catalysed by carboxymethylenebutenolidase: Kim5_PB00355.
4-Chlorocatechol <=> 5-Chloro-2-hydroxymuconic semialdehyde. 4-Chlorocatechol + Oxygen <=> 5-Chloro-2-hydroxymuconic semialdehyde (R05406, EC 1.13.11.2). Catalysed by catechol 2,3-dioxygenase: Kim5_CH02340; catechol 2,3-dioxygenase: Kim5_CH01385.
Hydroxyatrazine <=> N-Isopropylammelide. Hydroxyatrazine + H2O <=> N-Isopropylammelide + Ethylamine (R05559, EC 3.5.4.43). Catalysed by hydroxydechloroatrazine ethylaminohydrolase: atzB (Kim5_PD00282).
Biuret <=> Urea-1-carboxylate. Biuret + H2O <=> Urea-1-carboxylate + Ammonia (R05563, EC 3.5.1.84). Catalysed by biuret amidohydrolase: Kim5_CH03764, Kim5_CH03766.
Cobalt-precorrin 3 <=> Cobalt-precorrin 4. Cobalt-precorrin 3 + S-Adenosyl-L-methionine <=> Cobalt-precorrin 4 + S-Adenosyl-L-homocysteine (R05809, EC 2.1.1.131). Catalysed by precorrin-3B C17-methyltransferase / cobalt-factor III methyltransferase: cobJ.
L-Allothreonine <=> Glycine. L-Allothreonine <=> Glycine + Acetaldehyde (R06171, EC 4.1.2.48). Catalysed by threonine aldolase: ltaE-1, ltaE-2.
(R,R)-Tartaric acid <=> 2-Hydroxy-3-oxosuccinate. (R,R)-Tartaric acid + NAD+ <=> 2-Hydroxy-3-oxosuccinate + NADH + H+ (R06180, EC 1.1.1.93). Catalysed by tartrate dehydrogenase/decarboxylase / D-malate dehydrogenase: ttuC-1, ttuC-2.
2-Fluorobenzoate <=> 2-Fluorocyclohexadiene-cis,cis-1,2-diol-1-carboxylate. 2-Fluorobenzoate + NADH + H+ + Oxygen <=> 2-Fluorocyclohexadiene-cis,cis-1,2-diol-1-carboxylate + NAD+ (R08100, EC 1.14.12.10). Catalysed by benzoate/toluate 1,2-dioxygenase subunit alpha: benA; benzoate/toluate 1,2-dioxygenase subunit beta: benB; benzoate/toluate 1,2-dioxygenase reductase component: benC.
3-Fluorobenzoate <=> 5-Fluorocyclohexadiene-cis,cis-1,2-diol-1-carboxylate. 3-Fluorobenzoate + NADH + H+ + Oxygen <=> 5-Fluorocyclohexadiene-cis,cis-1,2-diol-1-carboxylate + NAD+ (R08109, EC 1.14.12.10). Catalysed by benzoate/toluate 1,2-dioxygenase subunit alpha: benA; benzoate/toluate 1,2-dioxygenase subunit beta: benB; benzoate/toluate 1,2-dioxygenase reductase component: benC.
5-Fluorocyclohexadiene-cis,cis-1,2-diol-1-carboxylate <=> 4-Fluorocatechol. 5-Fluorocyclohexadiene-cis,cis-1,2-diol-1-carboxylate + NAD+ <=> 4-Fluorocatechol + NADH + CO2 + H+ (R08112, EC 1.3.1.25). Catalysed by dihydroxycyclohexadiene carboxylate dehydrogenase: benD.
4-Fluorocatechol <=> 3-Fluoro-cis,cis-muconate. 4-Fluorocatechol + Oxygen <=> 3-Fluoro-cis,cis-muconate (R08115, EC 1.13.11.1). Catalysed by catechol 1,2-dioxygenase: catA, Kim5_CH02049.
3-Fluoro-cis,cis-muconate <=> 4-Fluoromuconolactone (R08116, EC 5.5.1.1). Catalysed by muconate cycloisomerase: catB.
4-Fluoromuconolactone <=> 2-Maleylacetate. 4-Fluoromuconolactone + H2O <=> 2-Maleylacetate + Hydrofluoric acid (R08121, EC 3.1.1.45). Catalysed by carboxymethylenebutenolidase: Kim5_PB00355.
4-Fluorobenzoate <=> 4-Fluorocyclohexadiene-cis,cis-1,2-diol-1-carboxylate. 4-Fluorobenzoate + NADH + H+ + Oxygen <=> 4-Fluorocyclohexadiene-cis,cis-1,2-diol-1-carboxylate + NAD+ (R08110, EC 1.14.12.10). Catalysed by benzoate/toluate 1,2-dioxygenase subunit alpha: benA; benzoate/toluate 1,2-dioxygenase subunit beta: benB; benzoate/toluate 1,2-dioxygenase reductase component: benC.
4-Fluorocyclohexadiene-cis,cis-1,2-diol-1-carboxylate <=> 4-Fluorocatechol. 4-Fluorocyclohexadiene-cis,cis-1,2-diol-1-carboxylate + NAD+ <=> 4-Fluorocatechol + NADH + CO2 + H+ (R08113, EC 1.3.1.25). Catalysed by dihydroxycyclohexadiene carboxylate dehydrogenase: benD.
FADH2 <=> FAD. FADH2 + NAD+ <=> FAD + NADH + H+ (R09748, EC 1.5.1.36). Catalysed by flavin-dependent trigonelline monooxygenase, reductase component: Kim5_PD00027.
1D-chiro-Inositol <=> 1-Keto-D-chiro-inositol. 1D-chiro-Inositol + NAD+ <=> 1-Keto-D-chiro-inositol + NADH + H+ (R09951, EC 1.1.1.369). Catalysed by myo-inositol 2-dehydrogenase / D-chiro-inositol 1-dehydrogenase: iolG, idhA-1, idhA-2.
1-Keto-D-chiro-inositol <=> 2,4,6/3,5-Pentahydroxycyclohexanone (R09952, EC 5.3.99.11). Catalysed by 2-keto-myo-inositol isomerase: Kim5_PB00440.
Linamarin <=> Acetone cyanohydrin. Linamarin + H2O <=> Acetone cyanohydrin + beta-D-Glucose (R10040, EC 3.2.1.21). Catalysed by beta-glucosidase: bglS-1, bglS-2; beta-glucosidase: Kim5_CH04002.
2-Dehydro-3-deoxy-L-fuconate <=> 2,4-Diketo-3-deoxy-L-fuconate. 2-Dehydro-3-deoxy-L-fuconate + NAD+ <=> 2,4-Diketo-3-deoxy-L-fuconate + NADH + H+ (R10690, EC 1.1.1.434). Catalysed by 2-dehydro-3-deoxy-L-fuconate 4-dehydrogenase: Kim5_PB00422.
2-Aminoethylphosphonate <=> (2-Amino-1-hydroxyethyl)phosphonate. 2-Aminoethylphosphonate + 2-Oxoglutarate + Oxygen <=> (2-Amino-1-hydroxyethyl)phosphonate + Succinate + CO2 (R10724, EC 1.14.11.46). Catalysed by 2-aminoethylphosphonate dioxygenase: Kim5_PA00463.
(S)-2-Aminobutanoate <=> 2-Oxobutanoate. (S)-2-Aminobutanoate + 2-Oxoglutarate <=> 2-Oxobutanoate + L-Glutamate (R10991, EC 2.6.1.42). Catalysed by branched-chain amino acid aminotransferase: Kim5_CH01341, ilvE.
(S)-2-Aminobutanoate <=> gamma-L-Glutamyl-L-2-aminobutyrate. ATP + L-Glutamate + (S)-2-Aminobutanoate <=> ADP + Orthophosphate + gamma-L-Glutamyl-L-2-aminobutyrate (R10993, EC 6.3.2.2). Catalysed by glutamate---cysteine ligase: gsh.
gamma-L-Glutamyl-L-2-aminobutyrate <=> Ophthalmate. ATP + gamma-L-Glutamyl-L-2-aminobutyrate + Glycine <=> ADP + Orthophosphate + Ophthalmate (R10994, EC 6.3.2.3). Catalysed by glutathione synthase: gshB.
Triacylated phosphatidyl-myo-inositol tetramannoside <=> Triacylated phosphatidyl-myo-inositol pentamannoside. beta-D-Mannosylphosphodecaprenol + Triacylated phosphatidyl-myo-inositol tetramannoside <=> Decaprenol phosphate + Triacylated phosphatidyl-myo-inositol pentamannoside (R11997, EC 2.4.1.-). Catalysed by alpha-1,2-mannosyltransferase: Kim5_PC00568.
H. pylori KDO2-lipid IVA <=> Stearoyl-KDO2-lipid IVA. Octadecanoyl-[acyl-carrier protein] + H. pylori KDO2-lipid IVA <=> Stearoyl-KDO2-lipid IVA + Acyl-carrier protein (R12193, EC 2.3.1.-). Catalysed by Kdo2-lipid IVA lauroyltransferase/acyltransferase: Kim5_CH02600.
Acyl-[acyl-carrier protein] <=> Acyl phosphate. Acyl-[acyl-carrier protein] + Orthophosphate <=> Acyl phosphate + Acyl-carrier protein (R12240, EC 2.3.1.274). Catalysed by phosphate acyltransferase: plsX (Kim5_CH01662).
Daidzin <=> Daidzein. Daidzin + H2O <=> Daidzein + beta-D-Glucose (R13051, EC 3.2.1.21). Catalysed by beta-glucosidase: bglS-1, bglS-2; beta-glucosidase: Kim5_CH04002.
Acyl-[acyl-carrier protein] + Malonyl-[acyl-carrier protein] <=> 3-Oxoacyl-[acyl-carrier protein] + CO2 + Acyl-carrier protein (R02768, EC 2.3.1.179, 2.3.1.41). Catalysed by 3-oxoacyl-[acyl-carrier-protein] synthase I: fabB, Kim5_PC00558; 3-oxoacyl-[acyl-carrier-protein] synthase II: fabF-1, fabF-2, fabF-3, Kim5_CH02603.
Magnesium protoporphyrin monomethyl ester + S-Adenosyl-L-methionine + H2O <=> 13(1)-Hydroxy-magnesium-protoporphyrin IX 13-monomethyl ester + 5'-Deoxyadenosine + L-Methionine (R06268, EC 1.21.98.3). Catalysed by anaerobic magnesium-protoporphyrin IX monomethyl ester cyclase: bchE (Kim5_CH00443).
13(1)-Hydroxy-magnesium-protoporphyrin IX 13-monomethyl ester + S-Adenosyl-L-methionine <=> 13(1)-Oxo-magnesium-protoporphyrin IX 13-monomethyl ester + 5'-Deoxyadenosine + L-Methionine (R06269, EC 1.21.98.3). Catalysed by anaerobic magnesium-protoporphyrin IX monomethyl ester cyclase: bchE.
13(1)-Oxo-magnesium-protoporphyrin IX 13-monomethyl ester + S-Adenosyl-L-methionine <=> Divinylprotochlorophyllide + 5'-Deoxyadenosine + L-Methionine (R06270, EC 1.21.98.3). Catalysed by anaerobic magnesium-protoporphyrin IX monomethyl ester cyclase: bchE.

Other genes on the map
fixN (Kim5_PA00435): cbb3-type cytochrome-c oxidase subunit FixN [K00404; EC 7.1.1.9]
fixO (Kim5_PA00434): cbb3-type cytochrome-c oxidase subunit FixO [K00405]
fixP (Kim5_PA00432): cbb3-type cytochrome-c oxidase subunit FixP [K00406]
fixQ (Kim5_PA00433): cbb3-type cytochrome-c oxidase subunit FixQ [K00407]
petA (Kim5_CH03303): ubiquinol--cytochrome-c reductase iron-sulfur subunit [K00411; EC 7.1.1.8]
petB (Kim5_CH03302): cytochrome b [K00412]
petC (Kim5_CH03301): cytochrome c1 [K00413]
Kim5_PD00471: Cyd operon protein YbgT-like protein [K00424; EC 7.1.1.7]
atpB (Kim5_CH00983): ATP synthase subunit A [K02108]
atpF1 (Kim5_CH00985): ATP synthase subunit b/b' [K02109]
atpF (Kim5_CH00986): ATP synthase subunit B [K02109]
atpE (Kim5_CH00984): ATP synthase subunit C [K02110]
atpA (Kim5_CH04232): ATP synthase subunit alpha [K02111; EC 7.1.2.2, 7.2.2.1]
atpD (Kim5_CH04230): ATP synthase subunit beta [K02112; EC 7.1.2.2, 7.2.2.1]
atpH (Kim5_CH04233): ATP synthase subunit delta [K02113]
atpC (Kim5_CH04228): ATP synthase subunit epsilon [K02114]
atpG (Kim5_CH04231): ATP synthase subunit gamma [K02115]
ctaG (Kim5_CH01067): cytochrome-c oxidase assembly protein CtaG [K02258]
ctaD (Kim5_CH01064): cytochrome-c oxidase subunit 1 [K02274; EC 7.1.1.9]
coxN (Kim5_CH02761): cytochrome-c oxidase subunit 1 [K02274; EC 7.1.1.9]
ctaC (Kim5_CH01063): cytochrome-c oxidase subunit 2 [K02275; EC 7.1.1.9]
coxM (Kim5_CH02762): cytochrome-c oxidase subunit 2 [K02275; EC 7.1.1.9]
ctaE (Kim5_CH01068): cytochrome-c oxidase subunit 3 [K02276; EC 7.1.1.9]
Kim5_CH02759: cytochrome-c oxidase subunit 3 protein [K02276; EC 7.1.1.9]
Kim5_CH02760: cytochrome-c oxidase subunit 3 protein [K02276; EC 7.1.1.9]
Kim5_CH02758: cytochrome-c oxidase subunit 4 protein [K02277; EC 7.1.1.9]
cyoC (Kim5_PB00029): cytochrome o ubiquinol oxidase subunit 3 [K02299]
cyoD (Kim5_PB00028): cytochrome o ubiquinol oxidase subunit 4 [K02300]
fucU-1 (Kim5_CH00490): L-fucose mutarotase 1 [K02431; EC 5.1.3.29]
fucU-2 (Kim5_CH00522): L-fucose mutarotase 2 [K02431; EC 5.1.3.29]
fucU-3 (Kim5_PD00517): L-fucose mutarotase 3 [K02431; EC 5.1.3.29]
Kim5_PD00289: O-antigen ligase-related protein [K02847; EC 2.4.99.26]
Kim5_CH03066: cell division FtsI/penicillin-binding protein [K03587; EC 3.4.16.4]
mtgA (Kim5_CH04378): monofunctional biosynthetic peptidoglycan transglycosylase [K03814; EC 2.4.99.28]
Kim5_CH02965: FAD dependent pyridine nucleotide-disulfide oxidoreductase protein [K03885; EC 1.6.5.9]
Kim5_PA00202: FAD dependent pyridine nucleotide-disulfide oxidoreductase protein [K03885; EC 1.6.5.9]
Kim5_CH00162: penicillin binding protein 1A [K05366; EC 2.4.99.28, 3.4.16.4]
Kim5_CH01257: penicillin binding protein 1A [K05366; EC 2.4.99.28, 3.4.16.4]
Kim5_CH01425: penicillin binding protein 1A [K05366; EC 2.4.99.28, 3.4.16.4]
mrcA (Kim5_CH01774): penicillin-binding protein 1A [K05366; EC 2.4.99.28, 3.4.16.4]
Kim5_PB00009: penicillin-binding protein 1C [K05367; EC 2.4.99.28]
Kim5_CH01058: serine-type D-Ala-D-Ala carboxypeptidase protein [K07258; EC 3.4.16.4]
Kim5_CH02271: serine-type D-Ala-D-Ala carboxypeptidase protein [K07258; EC 3.4.16.4]
Kim5_CH02469: serine-type D-Ala-D-Ala carboxypeptidase protein [K07258; EC 3.4.16.4]
cycM (Kim5_CH00150): cytochrome-c CycM [K08738]
Kim5_CH02763: cytochrome-c class 1 protein [K08738]
Kim5_PB00094: cytochrome-c protein [K08738]
Kim5_CH03121: N-acylglucosamine 2-epimerase protein [K18479; EC 5.3.1.31]

The pathway described above: Metabolic pathways - Rhizobium sp. Kim5
KEGG pathway rhk01100

Modules complete in this genome
Valine/isoleucine biosynthesis, pyruvate => valine / 2-oxobutanoate => isoleucine (M00019)
Serine biosynthesis, glycerate-3P => serine (M00020)
Cysteine biosynthesis, serine => cysteine (M00021)
Shikimate pathway, phosphoenolpyruvate + erythrose-4P => chorismate (M00022)
Tryptophan biosynthesis, chorismate => tryptophan (M00023)
Phenylalanine biosynthesis, chorismate => phenylpyruvate => phenylalanine (M00024)
C10-C20 isoprenoid biosynthesis, bacteria (M00364)
Histidine biosynthesis, PRPP => histidine (M00026)
Ornithine biosynthesis, glutamate => ornithine (M00028)
Pyrimidine degradation, uracil => beta-alanine, thymine => 3-aminoisobutanoate (M00046)
De novo purine biosynthesis, PRPP + glutamine => IMP (M00048)
Adenine ribonucleotide biosynthesis, IMP => ADP,ATP (M00049)
Guanine ribonucleotide biosynthesis, IMP => GDP,GTP (M00050)
Pyrimidine ribonucleotide biosynthesis, UMP => UDP/UTP,CDP/CTP (M00052)
Cytochrome c oxidase, cbb3-type (M00156)
Polyamine biosynthesis, arginine => ornithine => putrescine (M00134)
Deoxyribonucleotide biosynthesis, ADP/GDP/CDP/UDP => dATP/dGTP/dCTP/dUTP (M00053)
Tyrosine biosynthesis, chorismate => arogenate => tyrosine (M00040)
beta-Oxidation, acyl-CoA synthesis (M00086)
Glucuronate degradation, glucuronate => pyruvate + glyceraldehyde-3P (M00061)
C1-unit interconversion, prokaryotes (M00140)
Cytochrome bd ubiquinol oxidase (M00153)
Tyrosine degradation, tyrosine => homogentisate (M00044)
Histidine degradation, histidine => N-formiminoglutamate => glutamate (M00045)
NADH:quinone oxidoreductase, prokaryotes (M00144)
Succinate dehydrogenase, prokaryotes (M00149)
Citrate cycle, first carbon oxidation, oxaloacetate => 2-oxoglutarate (M00010)
Citrate cycle, second carbon oxidation, 2-oxoglutarate => oxaloacetate (M00011)
Glyoxylate cycle (M00012)
Glycolysis, core module involving three-carbon compounds (M00002)
Pentose phosphate pathway (Pentose phosphate cycle) (M00004)
PRPP biosynthesis, ribose-5P => PRPP (M00005)
Pentose phosphate pathway, oxidative phase, glucose-6P => ribulose-5P (M00006)
NAD biosynthesis, aspartate => quinolinate => NAD (M00115)
Glutathione biosynthesis, glutamate => glutathione (M00118)
Pentose phosphate pathway, non-oxidative phase, fructose-6P => ribose-5P (M00007)
Entner-Doudoroff pathway, glucose-6P => glyceraldehyde-3P + pyruvate (M00008)
Citrate cycle (TCA cycle, Krebs cycle) (M00009)
Proline biosynthesis, glutamate => proline (M00015)
Lysine biosynthesis, succinyl-DAP pathway, aspartate => lysine (M00016)
Threonine biosynthesis, aspartate => homoserine => threonine (M00018)
Coenzyme A biosynthesis, pantothenate => CoA (M00120)
C5 isoprenoid biosynthesis, non-mevalonate pathway (M00096)
Propanoyl-CoA metabolism, propanoyl-CoA => succinyl-CoA (M00741)
Cytochrome bc1 complex respiratory unit (M00151)
Cytochrome c oxidase, prokaryotes (M00155)
UDP-Glc biosynthesis, Glc => UDP-Glc (M00549)
Galactonate degradation, De Ley-Doudoroff pathway, galactonate => glycerate-3P (M00552)
Betaine biosynthesis, choline => betaine (M00555)
Glycine cleavage system (M00621)
Cytochrome o ubiquinol oxidase (M00417)
Assimilatory nitrate reduction, nitrate => ammonia (M00531)
Benzoate degradation, benzoate => catechol / methylbenzoate => methylcatechol (M00551)
Trehalose biosynthesis, D-glucose-1P => trehalose (M00565)
Catechol ortho-cleavage, catechol => 3-oxoadipate (M00568)
Isoleucine biosynthesis, threonine => 2-oxobutanoate => isoleucine (M00570)
F-type ATPase, prokaryotes and chloroplasts (M00157)
Leucine biosynthesis, 2-oxoisovalerate => 2-oxoisocaproate (M00432)
Fatty acid biosynthesis, initiation (M00082)
Fatty acid biosynthesis, elongation (M00083)
CAM (Crassulacean acid metabolism), dark (M00168)
Pyruvate oxidation, pyruvate => acetyl-CoA (M00307)
Phosphatidylcholine (PC) biosynthesis, PE => PC (M00091)
Phosphatidylethanolamine (PE) biosynthesis, PA => PS => PE (M00093)
CAM (Crassulacean acid metabolism), light (M00169)
Nitrogen fixation, nitrogen => ammonia (M00175)
Arginine biosynthesis, ornithine => arginine (M00844)
Glycogen degradation, glycogen => glucose-6P (M00855)
dTDP-L-Rha biosynthesis, Glc-1P => dTDP-L-Rha (M00793)
Glycogen biosynthesis, glucose-1P => glycogen/starch (M00854)
Lipoic acid biosynthesis, plants and bacteria, octanoyl-ACP => dihydrolipoyl-E2/H (M00881)
Molybdenum cofactor biosynthesis, GTP => molybdenum cofactor (M00880)
Pyrimidine deoxyribonucleotide biosynthesis, UDP => dTTP (M00938)
Proline degradation, proline => glutamate (M00970)
Guanine ribonucleotide degradation, GMP => Urate (M00959)
Cobalamin biosynthesis, aerobic, uroporphyrinogen III => precorrin 2 => cobyrinate a,c-diamide (M00925)
UDP-GlcNAc biosynthesis, prokaryotes, Fru-6P => UDP-GlcNAc (M00909)
Adenine ribonucleotide degradation, AMP => Urate (M00958)
Ectoine degradation, ectoine => aspartate (M00919)
Thiamine salvage pathway, HMP/HET => TMP (M00899)
UDP-MurNAc biosynthesis, Fru-6P => UDP-MurNAc (M00995)
GDP-L-Fuc biosynthesis, GDP-Man => GDP-L-Fuc (M01016)
PreQ1 biosynthesis, GTP => 7-Aminomethyl-7-deazaguanine (M00988)
UDP-Xyl/L-Ara biosynthesis, UDP-Glc => UDP-Xyl => UDP-L-Ala (M00997)
UDP-GlcA/GalA biosynthesis, UDP-Glc => UDP-GlcA => UDP-GalA (M00999)
UDP-QuiNAc biosynthesis, UDP-GlcNAc => UDP-QuiNAc (M01009)

Related pathways
Glycolysis / Gluconeogenesis; Citrate cycle (TCA cycle); Pentose phosphate pathway; Pentose and glucuronate interconversions; Fructose and mannose metabolism; Galactose metabolism; Ascorbate and aldarate metabolism; Fatty acid biosynthesis; Fatty acid degradation; Ubiquinone and other terpenoid-quinone biosynthesis; Oxidative phosphorylation; Arginine biosynthesis; Purine metabolism; Pyrimidine metabolism; Alanine, aspartate and glutamate metabolism; Glycine, serine and threonine metabolism; Monobactam biosynthesis; Cysteine and methionine metabolism; Valine, leucine and isoleucine degradation; Valine, leucine and isoleucine biosynthesis; Lysine biosynthesis; Lysine degradation; Penicillin and cephalosporin biosynthesis; Arginine and proline metabolism; Carbapenem biosynthesis; Histidine metabolism; Tyrosine metabolism; Phenylalanine metabolism; Chlorocyclohexane and chlorobenzene degradation; Benzoate degradation; Fluorobenzoate degradation; Tryptophan metabolism; Phenylalanine, tyrosine and tryptophan biosynthesis; Novobiocin biosynthesis; beta-Alanine metabolism; Taurine and hypotaurine metabolism; Phosphonate and phosphinate metabolism; Selenocompound metabolism; Cyanoamino acid metabolism; D-Amino acid metabolism; Glutathione metabolism; Starch and sucrose metabolism; Other glycan degradation; Amino sugar and nucleotide sugar metabolism; Streptomycin biosynthesis; Polyketide sugar unit biosynthesis; Acarbose and validamycin biosynthesis; Lipopolysaccharide biosynthesis; O-Antigen nucleotide sugar biosynthesis; Exopolysaccharide biosynthesis; Peptidoglycan biosynthesis; Teichoic acid biosynthesis; Glycerolipid metabolism; Inositol phosphate metabolism; Glycerophospholipid metabolism; Sphingolipid metabolism; Pyruvate metabolism; Xylene degradation; Toluene degradation; Chloroalkane and chloroalkene degradation; Naphthalene degradation; Aminobenzoate degradation; Glyoxylate and dicarboxylate metabolism; Nitrotoluene degradation; Propanoate metabolism; Styrene degradation; Butanoate metabolism; C5-Branched dibasic acid metabolism; One carbon pool by folate; Methane metabolism; Carbon fixation by Calvin cycle; Other carbon fixation pathways; Thiamine metabolism; Riboflavin metabolism; Vitamin B6 metabolism; Nicotinate and nicotinamide metabolism; Pantothenate and CoA biosynthesis; Biotin metabolism; Lipoic acid metabolism; Folate biosynthesis; Atrazine degradation; Porphyrin metabolism; Terpenoid backbone biosynthesis; Limonene degradation; Carotenoid biosynthesis; Pinene, camphor and geraniol degradation; Nitrogen metabolism; Sulfur metabolism; Caprolactam degradation; Degradation of flavonoids; Biosynthesis of various other secondary metabolites; Biosynthesis of various plant secondary metabolites; Biosynthesis of unsaturated fatty acids
